Glycine, serine and threonine metabolism in an organism or community that the file does not name
Subsystem of bin14.mdl (vicru93/Community-scale-metabolic-modelling-in-AD), a genome-scale metabolic model of an organism or community that the file does not name. It holds 18 reactions and 40 genes.
The model file names no subsystems; reactions are grouped by the subsystem or pathway that their identifiers have in BiGG, VMH, KEGG or MetaCyc, so a group may be only a fragment of its pathway.

1. dihydrolipoylprotein:NAD+ oxidoreductase, EC 1.8.1.4
   NAD + Dihydrolipolprotein <-> NADH + H+ + Lipoylprotein  (cytosol)
   Genes: Caproiciproducens_faecalis.CDS.1714 and Caproiciproducens_faecalis.CDS.1714_mRNA
   KEGG R03815; MetaNetX MNXR100069

2. ATP:L-aspartate 4-phosphotransferase, EC 2.7.2.4
   ATP + L-Aspartate <-> ADP + 4-Phospho-L-aspartate  (cytosol)
   Genes: Caproiciproducens_faecalis.CDS.1144_mRNA and Caproiciproducens_faecalis.CDS.1144
   Rhea 23779; KEGG R00480; MetaNetX MNXR96085

3. L-Aspartate-4-semialdehyde:NADP+ oxidoreductase (phosphorylating), EC 1.2.1.11
   NADPH + H+ + 4-Phospho-L-aspartate -> NADP + Phosphate + L-Aspartate4-semialdehyde  (cytosol)
   Genes: Caproiciproducens_faecalis.CDS.3115 and Caproiciproducens_faecalis.CDS.3115_mRNA
   Rhea 24287; KEGG R02291; MetaNetX MNXR96039

4. L-Homoserine:NAD+ oxidoreductase, EC 1.1.1.3
   NADH + H+ + L-Aspartate4-semialdehyde -> NAD + L-Homoserine  (cytosol)
   Rhea 15760; KEGG R01773; MetaNetX MNXR100735

5. ATP:L-homoserine O-phosphotransferase, EC 2.7.1.39
   ATP + L-Homoserine -> ADP + H+ + O-Phospho-L-homoserine  (cytosol)
   Genes: Caproiciproducens_faecalis.CDS.1802 and Caproiciproducens_faecalis.CDS.1145 and Caproiciproducens_faecalis.CDS.1145_mRNA and Caproiciproducens_faecalis.CDS.1802_mRNA
   Rhea 13988; KEGG R01771; MetaNetX MNXR100737

6. ATP:(R)-glycerate 3-phosphotransferase, EC 2.7.1.31
   ATP + Glycerate -> ADP + H+ + 3-Phosphoglycerate  (cytosol)
   Genes: Caproiciproducens_faecalis.CDS.2448 and Caproiciproducens_faecalis.CDS.5_mRNA and Caproiciproducens_faecalis.CDS.5 and Caproiciproducens_faecalis.CDS.268_mRNA and Caproiciproducens_faecalis.CDS.268 and Caproiciproducens_faecalis.CDS.2448_mRNA
   Rhea 23517, 23519; KEGG R01514; MetaNetX MNXR100328, MNXR141891

7. 3-Phospho-D-glycerate:NAD+ 2-oxidoreductase, EC 1.1.1.95
   NAD + 3-Phosphoglycerate <-> NADH + H+ + 3-Phosphonooxypyruvate  (cytosol)
   Genes: Caproiciproducens_faecalis.CDS.3066 and Caproiciproducens_faecalis.CDS.2457_mRNA and Caproiciproducens_faecalis.CDS.3066_mRNA and Caproiciproducens_faecalis.CDS.3067 and Caproiciproducens_faecalis.CDS.3067_mRNA and Caproiciproducens_faecalis.CDS.2166_mRNA and Caproiciproducens_faecalis.CDS.2166 and Caproiciproducens_faecalis.CDS.2458 and Caproiciproducens_faecalis.CDS.2458_mRNA and Caproiciproducens_faecalis.CDS.2457
   Rhea 12644; KEGG R01513; MetaNetX MNXR102527, MNXR132639

8. 3-Phosphoserine:2-oxoglutarate aminotransferase, EC 2.6.1.52
   2-Oxoglutarate + phosphoserine <-> L-Glutamate + 3-Phosphonooxypyruvate  (cytosol)
   Genes: Caproiciproducens_faecalis.CDS.1599_mRNA and Caproiciproducens_faecalis.CDS.1599
   Rhea 14332; KEGG R04173; MetaNetX MNXR103225

9. L-threonine ammonia-lyase (2-oxobutanoate-forming), EC 4.3.1.19
   L-Threonine -> NH3 + 2-Oxobutyrate  (cytosol)
   Genes: Caproiciproducens_faecalis.CDS.3242
   Rhea 22109, 22111; KEGG R00996; MetaNetX MNXR104714

10. O-phospho-L-serine phosphohydrolase, EC 3.1.3.3
   H2O + phosphoserine -> Phosphate + L-Serine  (cytosol)
   Genes: Caproiciproducens_faecalis.CDS.168 and Caproiciproducens_faecalis.CDS.168_mRNA
   Rhea 24874, 21209; KEGG R00582; MetaNetX MNXR103260

11. L-serine ammonia-lyase, EC 4.3.1.17, 4.3.1.19
   L-Serine -> NH3 + Pyruvate  (cytosol)
   Genes: Caproiciproducens_faecalis.CDS.3242 or (Caproiciproducens_faecalis.CDS.1669_mRNA and Caproiciproducens_faecalis.CDS.1669)
   Rhea 19172, 19170; KEGG R00220; MetaNetX MNXR104339

12. 5,10-Methylenetetrahydrofolate:glycine hydroxymethyltransferase, EC 2.1.2.1
   H2O + Glycine + 5-10-Methylenetetrahydrofolate <-> L-Serine + Tetrahydrofolate  (cytosol)
   Genes: Caproiciproducens_faecalis.CDS.241 and Caproiciproducens_faecalis.CDS.241_mRNA
   Rhea 15484; KEGG R00945; MetaNetX MNXR141852, MNXR139018

13. L-serine hydro-lyase [adding 1-C-(indol-3-yl)glycerol 3-phosphate; L-tryptophan and glyceraldehyde-3-phosphate-forming], EC 4.2.1.20
   L-Serine + Indoleglycerol phosphate -> H2O + L-Tryptophan + Glyceraldehyde3-phosphate  (cytosol)
   Rhea 10535, 10533; KEGG R02722; MetaNetX MNXR104343

14. L-threonine acetaldehyde-lyase (glycine-forming), EC 4.1.2.5
   L-Threonine <-> Glycine + Acetaldehyde  (cytosol)
   Genes: Caproiciproducens_faecalis.CDS.1373_mRNA and Caproiciproducens_faecalis.CDS.1373
   Rhea 19626, 19628; KEGG R00751; MetaNetX MNXR104833

15. L-Allothreonine acetaldehyde-lyase, EC 4.1.2.48, 4.1.2.49, 4.1.2.5
   L-Allothreonine <-> Glycine + Acetaldehyde  (cytosol)
   Genes: Caproiciproducens_faecalis.CDS.1373_mRNA and Caproiciproducens_faecalis.CDS.1373
   Rhea 26212, 26210; KEGG R06171; MetaNetX MNXR104834

16. Succinyl-CoA:glycine C-succinyl-transferase(decarboxylating), EC 2.3.1.37
   Glycine + H+ + Succinyl-CoA -> CoA + CO2 + 5-Aminolevulinate  (cytosol)
   Rhea 12922, 12924; KEGG R00830; MetaNetX MNXR95695

17. choline dehydrogenase, EC 1.1.1.1
   NAD + Choline <-> NADH + H+ + Betaine aldehyde  (cytosol)
   Genes: Caproiciproducens_faecalis.CDS.340 and Caproiciproducens_faecalis.CDS.340_mRNA and Caproiciproducens_faecalis.CDS.2767
   Rhea 33052, 33054; KEGG R08557; MetaNetX MNXR96697

18. S-Adenosyl-L-methionine:glycine N-methyltransferase, EC 2.1.1.156, 2.1.1.162, 2.1.1.20
   S-Adenosyl-homocysteine + H+ + Sarcosine -> S-Adenosyl-L-methionine + Glycine  (cytosol)
   Rhea 19940, 19938; KEGG R00367; MetaNetX MNXR100391

Genes: Caproiciproducens_faecalis.CDS.3242, Caproiciproducens_faecalis.CDS.1669_mRNA, Caproiciproducens_faecalis.CDS.1669, Caproiciproducens_faecalis.CDS.1714, Caproiciproducens_faecalis.CDS.1714_mRNA, Caproiciproducens_faecalis.CDS.1144_mRNA, Caproiciproducens_faecalis.CDS.1144, Caproiciproducens_faecalis.CDS.2448, Caproiciproducens_faecalis.CDS.5_mRNA, Caproiciproducens_faecalis.CDS.5, Caproiciproducens_faecalis.CDS.268_mRNA, Caproiciproducens_faecalis.CDS.268, Caproiciproducens_faecalis.CDS.2448_mRNA, Caproiciproducens_faecalis.CDS.241, Caproiciproducens_faecalis.CDS.241_mRNA, Caproiciproducens_faecalis.CDS.3115, Caproiciproducens_faecalis.CDS.3115_mRNA, Caproiciproducens_faecalis.CDS.1802, Caproiciproducens_faecalis.CDS.1145, Caproiciproducens_faecalis.CDS.1145_mRNA, Caproiciproducens_faecalis.CDS.1802_mRNA, Caproiciproducens_faecalis.CDS.168, Caproiciproducens_faecalis.CDS.168_mRNA, Caproiciproducens_faecalis.CDS.3066, Caproiciproducens_faecalis.CDS.2457_mRNA, Caproiciproducens_faecalis.CDS.3066_mRNA, Caproiciproducens_faecalis.CDS.3067, Caproiciproducens_faecalis.CDS.3067_mRNA, Caproiciproducens_faecalis.CDS.2166_mRNA, Caproiciproducens_faecalis.CDS.2166, Caproiciproducens_faecalis.CDS.2458, Caproiciproducens_faecalis.CDS.2458_mRNA, Caproiciproducens_faecalis.CDS.2457, Caproiciproducens_faecalis.CDS.1373_mRNA, Caproiciproducens_faecalis.CDS.1373, Caproiciproducens_faecalis.CDS.340, Caproiciproducens_faecalis.CDS.340_mRNA, Caproiciproducens_faecalis.CDS.2767, Caproiciproducens_faecalis.CDS.1599_mRNA, Caproiciproducens_faecalis.CDS.1599